One subsystem of AGORA2 Escherichia coli TW10119, a genome-scale metabolic model of Escherichia coli TW10119, version 2.01: 25 reactions and 26 genes.

1. 3-hydroxycinnamate hydroxylase, EC 1.14.13.-
   3-hydroxycinnamic acid + H+ + NADH + O2 => 2,3-dihydroxicinnamic acid + H2O + NAD+  (cytosol)
   Genes: ECTW10119_RS22000
   MetaNetX MNXR156

2. 3-(3-hydroxy-phenyl)propionate hydroxylase, EC 1.14.13.-
   3-(3-hydroxy-phenyl)propionate + H+ + NADH + O2 => 3-(2,3-Dihydroxyphenyl)propanoate + H2O + NAD+  (cytosol)
   Genes: ECTW10119_RS22000
   MetaNetX MNXR162

3. Cinnamate dioxygenase, EC 1.14.12.19, 1.14.12.-
   trans-Cinnamate + H+ + NADH + O2 => cis-3-(3-carboxyethenyl)-3,5-cyclohexadiene-1,2-diol + NAD+  (cytosol)
   Genes: ECTW10119_RS08120 or ECTW10119_RS08115
   MetaNetX MNXR1169

4. 2,3-dihydroxycinnamate dehydrogenase, EC 1.3.1.87
   cis-3-(3-carboxyethenyl)-3,5-cyclohexadiene-1,2-diol + NAD+ => 2,3-dihydroxicinnamic acid + H+ + NADH  (cytosol)
   Genes: ECTW10119_RS08110
   MetaNetX MNXR1546

5. 3-deoxy-D-arabino-heptulosonate 7-phosphate synthetase, EC 4.1.2.15
   D-Erythrose 4-phosphate + H2O + Phosphoenolpyruvate => 2-Dehydro-3-deoxy-D-arabino-heptonate 7-phosphate + phosphate  (cytosol)
   Genes: unknown gene and (ECTW10119_RS13515 or ECTW10119_RS07835 or ECTW10119_RS19625) and unknown gene
   MetaNetX MNXR1486

6. 3-dehydroquinate synthase, EC 4.2.3.4
   2-Dehydro-3-deoxy-D-arabino-heptonate 7-phosphate => 3-Dehydroquinate + phosphate  (cytosol)
   Genes: ECTW10119_RS03870
   MetaNetX MNXR1594

7. 3-dehydroquinate dehydratase, irreversible, EC 4.2.1.10
   3-Dehydroquinate => 3-Dehydroshikimate + H2O  (cytosol)
   Genes: ECTW10119_RS13580
   MetaNetX MNXR55233

8. shikimate dehydrogenase, EC 1.1.1.25
   3-Dehydroshikimate + H+ + NADPH <=> NADP+ + Shikimate  (cytosol)
   Genes: ECTW10119_RS04275 or ECTW10119_RS13585
   MetaNetX MNXR55917

9. shikimate kinase, EC 2.7.1.71
   ATP + Shikimate => ADP + H+ + Shikimate 5-phosphate  (cytosol)
   Genes: 1005522.3.4852_1.peg or 1005522.3.810_3.peg
   MetaNetX MNXR4842

10. 3-phosphoshikimate 1-carboxyvinyltransferase, EC 2.5.1.19
   Phosphoenolpyruvate + Shikimate 5-phosphate <=> 5-O-(1-Carboxyvinyl)-3-phosphoshikimate + phosphate  (cytosol)
   Genes: 1005522.3.1506_6.peg
   MetaNetX MNXR4464

11. chorismate synthase, EC 4.2.3.5
   5-O-(1-Carboxyvinyl)-3-phosphoshikimate => chorismate + phosphate  (cytosol)
   Genes: 1005522.3.3599.peg
   MetaNetX MNXR1160

12. chorismate mutase, EC 5.4.99.5
   chorismate => Prephenate  (cytosol)
   Genes: 1005522.3.3971_10_13.peg or 1005522.3.3972_10_23.peg
   MetaNetX MNXR1159

13. L-arogenate:2-oxoglutarate aminotransferase, EC 2.6.1.57
   L-Arogenate + Oxaloacetate <=> L-aspartate + Prephenate  (cytosol)
   Genes: 1005522.3.15_16.peg or 1005522.3.1527_16_21.peg or 1005522.3.1527_16_21.peg or 1005522.3.3177_20.peg or 1005522.3.4113_21.peg
   MetaNetX MNXR8691

14. prephenate dehydratase, EC 4.2.1.51
   H+ + Prephenate => CO2 + H2O + keto-phenylpyruvate  (cytosol)
   Genes: 1005522.3.3971_10_13.peg
   MetaNetX MNXR4404

15. Phenylalanine Transaminase, EC 2.6.1.1, 2.6.1.42, 2.6.1.5, 2.6.1.57, 2.6.1.58, 2.6.1.9
   2-Oxoglutarate + L-phenylalanine <=> L-glutamate + keto-phenylpyruvate  (cytosol)
   Genes: 1005522.3.15_16.peg or 1005522.3.1527_16_21.peg or 1005522.3.1527_16_21.peg or 1005522.3.3177_20.peg or 1005522.3.4113_21.peg
   Rhea 25155; KEGG R00694; MetaNetX MNXR102631

16. 2-hydroxy-6-ketonona-2,4-dienedioic acid hydrolase, EC 3.7.1.-
   H2O + 2-Hydroxy-6-oxonona-2,4-diene-1,9-dioate => H+ + 2-Oxopent-4-enoate + Succinate  (cytosol)
   Genes: ECTW10119_RS21990
   MetaNetX MNXR71753

17. 2-oxopent-4-enoate hydratase, EC 4.2.1.80
   H2O + 2-Oxopent-4-enoate => 4-Hydroxy-2-oxopentanoate  (cytosol)
   Genes: ECTW10119_RS21985
   MetaNetX MNXR69594

18. 4-hydroxy-2-oxopentanoate aldolase, EC 4.1.3.39
   4-Hydroxy-2-oxopentanoate => Acetaldehyde + Pyruvate  (cytosol)
   Genes: ECTW10119_RS21975
   MetaNetX MNXR2997

19. 2-hydroxy-6-ketononotrienedioate hydrolase, EC 3.7.1.14
   H2O + 2-hydroxy-6-ketononatrienedioate => Fumarate + H+ + 2-Oxopent-4-enoate  (cytosol)
   Genes: ECTW10119_RS21990
   MetaNetX MNXR79300

20. Melilotate 3-monooxygenase, EC 1.14.13.4
   H+ + Melilotate + NADH + O2 => 3-(2,3-Dihydroxyphenyl)propanoate + H2O + NAD+  (cytosol)
   Genes: ECTW10119_RS22000
   MetaNetX MNXR7422

21. Phenylacetate Coenzyme A Ligase, EC 6.2.1.30
   ATP + CoA + phenylacetate => AMP + phenylacetyl-CoA(4-) + Diphosphate  (cytosol)
   Rhea 20959; KEGG R02539; MetaNetX MNXR102315

22. predicted multicomponent oxygenase/reductase subunit for phenylacetic acid degradation, EC 1.14.13.149
   H2O + O2 + phenylacetyl-CoA(4-) => cis-dihydrodiol derivative of phenylacetyl-CoA  (cytosol)

23. Beta-ketoadipyl-CoA thiolase, EC 2.3.1.16
   CoA + cis-dihydrodiol derivative of phenylacetyl-CoA + H2O => Acetyl-CoA + 3-hydroxyadipyl-CoA  (cytosol)

24. Phenylpropanoate Dioxygenase, EC 1.14.12.19
   H+ + NADH + O2 + Phenylpropanoate => cis-3-(3-carboxyethyl)-3,5-cyclohexadiene-1,2-diol + NAD+  (cytosol)
   Genes: ECTW10119_RS08120 or ECTW10119_RS08115 or (ECTW10119_RS0127845 and ECTW10119_RS08105)
   MetaNetX MNXR4410

25. 2,3-dihydroxyphenylpropionate dehydrogenase, EC 1.3.1.87
   cis-3-(3-carboxyethyl)-3,5-cyclohexadiene-1,2-diol + NAD+ => 3-(2,3-Dihydroxyphenyl)propanoate + H+ + NADH  (cytosol)
   Genes: ECTW10119_RS08110
   MetaNetX MNXR1582

Subsystem: Phenylalanine metabolism